De Novo Triacylglycerol Biosynthesis TG(i-24:0/i-17:0/12:0) (SMP0043119, PW044023)

Organism: Homo sapiens
Category: Metabolic

Reactions and transport:
1. NADH + Dihydroxyacetone phosphate + Hydrogen Ion => NAD + Glycerol 3-phosphate; catalyst: Glycerol-3-phosphate dehydrogenase [NAD(+)], cytoplasmic (GPD1)
2. Isotetracosanoyl-CoA + Glycerol 3-phosphate => Coenzyme A + LPA(i-24:0/0:0); catalyst: Glycerol-3-phosphate acyltransferase 1, mitochondrial (GPAM)
3. Isoheptadecanoyl-CoA + LPA(i-24:0/0:0) => Coenzyme A + PA(i-24:0/i-17:0); catalyst: 1-acyl-sn-glycerol-3-phosphate acyltransferase alpha (AGPAT1)
4. Water + PA(i-24:0/i-17:0) => DG(i-24:0/i-17:0/0:0) + Phosphate; catalyst: Phosphatidate phosphatase LPIN1 (LPIN1)
5. DG(i-24:0/i-17:0/0:0) + Lauroyl-CoA => Coenzyme A + TG(i-24:0/i-17:0/12:0); catalyst: Diacylglycerol O-acyltransferase 1 (DGAT1)

Linked pathways:
Glycolysis via Dihydroxyacetone phosphate

Proteins:
Glycerol-3-phosphate acyltransferase 1, mitochondrial (GPAM, Q9HCL2); Glycerol-3-phosphate dehydrogenase [NAD(+)], cytoplasmic (GPD1, P21695); 1-acyl-sn-glycerol-3-phosphate acyltransferase alpha (AGPAT1, Q99943); Diacylglycerol O-acyltransferase 1 (DGAT1, O75907); Phosphatidate phosphatase LPIN1 (LPIN1, Q14693)

Metabolites:
Coenzyme A; DG(i-24:0/i-17:0/0:0); Dihydroxyacetone phosphate; Glycerol 3-phosphate; Hydrogen Ion; Isoheptadecanoyl-CoA; Isotetracosanoyl-CoA; LPA(i-24:0/0:0); Lauroyl-CoA; NAD; NADH; PA(i-24:0/i-17:0); Phosphate; TG(i-24:0/i-17:0/12:0); Water

Description:
A triglyceride (TG, triacylglycerol, TAG, or triacylglyceride) is an ester derived from glycerol and three fatty acids. Triglycerides are the main constituents of body fat in humans and other animals, as well as vegetable fat. They are also present in the blood to enable the bidirectional transference of adipose fat and blood glucose from the liver, and are a major component of human skin oils. (Wikipedia) De novo biosynthesis of triglycerides is also known as the phosphatidic acid pathway, and it is mainly associated with the liver and adipose tissue. All membrane-localized enzymes are coloured dark green in the image. First, dihydroxyacetone phosphate (or glycerone phosphate) from glycolysis is used by the cytosolic enzyme glycerol-3-phosphate dehydrogenase [NAD(+)] to synthesize sn-glycerol 3-phosphate. Second, the mitochondrial outer membrane enzyme glycerol-3-phosphate acyltransferase esterifies an acyl-group to the sn-1 position of sn-glycerol 3-phosphate to form 1-acyl-sn-glycerol 3-phosphate (lysophosphatidic acid or LPA). The next three steps are localized to the endoplasmic reticulum membrane. The enzyme 1-acyl-sn-glycerol-3-phosphate acyltransferase converts LPA into phosphatidic acid (1,2-diacyl-sn-glycerol 3-phosphate) by esterifying an acyl-group to the sn-2 position of the glycerol backbone. Next, magnesium-dependent phosphatidate phosphatase catalyzes the conversion of phosphatidic acid into diacylglycerol. Last, the enzyme diacylglycerol O-acyltransferase synthesizes triacylglycerol from diacylglycerol and a fatty acyl-CoA.

References:
PMID 18238778, PMID 21873652, PMID 16214399, PMID 8944226, PMID 24549054, PMID 7772607, PMID 14702039, PMID 17974005